AGORA2 Salmonella enterica subsp enterica serovar Hartford str 2012K 0272: Ascorbate and aldarate metabolism
Organism: Salmonella enterica subsp enterica serovar Hartford str 2012K 0272
9 reactions and 16 genes.

1. 2-Dehydro-3-deoxy-L-arabinonate hydro-lyase (2DDPENTHL), EC 4.2.1.43
   2-Dehydro-3-deoxy-L-pentonate => 2,5-Dioxopentanoate + H2O  (cytosol)
   Genes: L092_RS0107710 or WP_000048160.1
   MetaNetX MNXR7131

2. L-ascorbate 6-phosphate lactonase (ASCBPL), EC 3.1.1.-
   L-ascorbate-6-phosphate + H2O => 3-keto-L-gulonate-6-phosphate + H+  (cytosol)
   Genes: L092_RS0104745
   MetaNetX MNXR68413

3. galactarate dehydratase (GALCTD), EC 4.2.1.42
   D-Galactarate => 5-Dehydro-4-deoxy-D-glucarate + H2O  (cytosol)
   Genes: (WP_000739136.1 or L092_RS0119310) or (L092_RS0107770 or WP_000822143.1 or L092_RS0108410 or WP_000697841.1)
   MetaNetX MNXR2498

4. 5-Dehydro-4-deoxy-D-glucarate hydro-lyase (decarboxylating), irreversible (D4DGCDi)
   5-Dehydro-4-deoxy-D-glucarate + H+ => 2,5-Dioxopentanoate + CO2 + H2O  (cytosol)
   Genes: WP_000565902.1

5. 5-dehydro-4-deoxyglucarate aldolase (GLCRAL), EC 4.1.2.20
   5-Dehydro-4-deoxy-D-glucarate => 2-Hydroxy-3-oxopropanoate + Pyruvate  (cytosol)
   Genes: L092_RS0119305
   MetaNetX MNXR2674

6. 2-dehydro-3-deoxyglucarate aldolase (EC 4.1.2.20) (2DH3DGLCA)
   2-Hydroxy-3-oxopropanoate + Pyruvate <=> 2-Dehydro-3-deoxy-D-glucarate  (cytosol)
   Genes: L092_RS0119305
   MetaNetX MNXR6097

7. glucarate dehydratase (GLCRD), EC 4.2.1.40
   D-glucarate(2-) => 5-Dehydro-4-deoxy-D-glucarate + H2O  (cytosol)
   Genes: (WP_071526805.1 or WP_000107113.1 or L092_RS0102415) or WP_000282953.1
   MetaNetX MNXR2675

8. D-glucarate hydro-lyase (GLCRHL), EC 4.2.1.40
   D-glucarate(2-) => 2-Dehydro-3-deoxy-D-glucarate + H2O  (cytosol)
   Genes: (WP_071526805.1 or L092_RS0102415 or WP_000107113.1) or WP_000282953.1
   MetaNetX MNXR17798

9. L-Gulono-1,4-lactone lactonohydrolase (LGCN14LACH)
   L-gulono-1,4-lactone + H2O <=> L-gulonate + H+  (cytosol)
   Genes: WP_000560527.1